One subsystem of AraGEM3 (AsaLap/PlantGEMs), a genome-scale metabolic model of Arabidopsis thaliana: 14 reactions and 29 genes.

- Selenite + Reduced ferredoxin → Selenide + Oxidized ferredoxin in the cytosol. sulphite reductase (EC 1.8.7.1), encoded by SIR [AT5G04590].
- O-Acetyl-L-serine + Selenide → Selenocysteine + Acetate_c in the cytosol. pyridoxal-5'-phosphate-dependent enzyme, beta family protein (EC 2.5.1.47), encoded by AT1G55880 or OASB [AT2G43750] or CS26 [AT3G03630] or CYSD1 [AT3G04940] or OASA2 [AT3G22460] or CYSC1 [AT3G61440] or DES1 [AT5G28030].
- O-Phosphorylhomoserine + Selenocysteine → Selenocystathionine + Orthophosphate_c in the cytosol. cystathionine gamma-synthase, chloroplast / O-succinylhomoserine (Thiol)-lyase (CGS) (EC 2.5.1.48), encoded by MTO1 [AT3G01120].
- Selenocystathionine + H2O_c → Selenohomocysteine + NH3_c + Pyruvate_c in the cytosol. cystathionine beta-lyase, chloroplast / beta-cystathionase / cysteine lyase (CBL) (EC 4.4.1.8), no gene assigned.
- O-Acetylhomoserine + Selenocysteine → Selenocystathionine + Acetate_c in the cytosol. cystathionine gamma-synthase, chloroplast / O-succinylhomoserine (Thiol)-lyase (CGS) (EC 2.5.1.48), encoded by MTO1 [AT3G01120].
- O-Succinylhomoserine + Selenocysteine → Selenocystathionine + Succinate_c in the cytosol. cystathionine gamma-synthase, chloroplast / O-succinylhomoserine (Thiol)-lyase (CGS) (EC 2.5.1.48), encoded by MTO1 [AT3G01120].
- ATP_c + Selenomethionine + H2O_c → Orthophosphate_c + Pyrophosphate_c + Se-Adenosylselenomethionine in the cytosol. S-adenosylmethionine synthetase 1 (SAM1) (EC 2.5.1.6), encoded by MAT3 [AT2G36880] or MTO3 [AT3G17390].
- ATP_c + Selenate ⇌ Pyrophosphate_c + Adenylylselenate in the cytosol. sulfate adenylyltransferase 3 / ATP-sulfurylase 3 (APS3) (EC 2.7.7.4), encoded by APS3 [AT4G14680] or APS4 [AT5G43780].
- ATP_c + Adenylylselenate → ADP_c + 3'-Phosphoadenylylselenate in the cytosol. Adenylyl sulfate kinase 1 (AKN1) (EC 2.7.1.25), encoded by APK4 [AT5G67520].
- R + Se-Adenosylselenomethionine → CH3-R + Se-Adenosylselenohomocysteine in the cytosol. protein arginine N-methyltransferase family protein (EC 2.1.1.-), encoded by AT1G50000 or PRMT1A [AT2G19670] or DIM1A [AT2G47420] or AT3G13180 or PRMT6 [AT3G20020] or AT3G27180 or PRMT7 [AT4G16570] or PRMT11 [AT4G29510] or AT5G57300 or DIM1B [AT5G66360].
- Se-Adenosylselenohomocysteine + H2O_c → Adenosine + Selenohomocysteine in the cytosol. adenosylhomocysteinase, putative / S-adenosyl-L-homocysteine hydrolase, putative / AdoHcyase, putative (EC 3.3.1.1), encoded by SAHH2 [AT3G23810].
- S-Adenosyl-L-methionine + Selenomethionine → S-Adenosyl-L-homocysteine + Se-Methylselenomethionine in the cytosol. methionine S-methyltransferase (gb|AAD49574.1) (EC 2.1.1.12), encoded by MMT [AT5G49810].
- ATP_c + Selenomethionine + tRNA(Met)_c → AMP_c + Pyrophosphate_c + Selenomethionyl-tRNA(Met) in the cytosol. methionyl-tRNA synthetase / methionine--tRNA ligase / MetRS (cpMetRS) (EC 6.1.1.10), encoded by OVA1 [AT3G55400] or AT4G13780.
- (5-L-Glutamyl)-peptide + Se-Methylselenocysteine → Peptide + gamma-Glutamyl-Se-methylselenocysteine in the cytosol. gamma-glutamyltranspeptidase family protein (EC 2.3.2.2), encoded by GGT1 [AT4G39640].

Subsystem: Selenoamino acid metabolism